C5-Branched dibasic acid metabolism - Arthrobacter sp. ERGS1:01
KEGG pathway are00660
Organism: Arthrobacter sp. ERGS1:01 (Prokaryotes > Bacteria > Actinomycetota > Arthrobacter)
Projected from a reference pathway through KEGG orthologs, so not all of it need apply to this organism.
Class: Metabolism > Carbohydrate metabolism

Reactions
(R)-2-Methylmalate <=> 2-Methylmaleate. (R)-2-Methylmalate <=> 2-Methylmaleate + H2O (R03896, EC 4.2.1.35). Catalysed by 3-isopropylmalate/(R)-2-methylmalate dehydratase small subunit: AL755_15100.
2-Methylmaleate <=> D-erythro-3-Methylmalate. 2-Methylmaleate + H2O <=> D-erythro-3-Methylmalate (R03898, EC 4.2.1.35). Catalysed by 3-isopropylmalate/(R)-2-methylmalate dehydratase small subunit: AL755_15100.
D-erythro-3-Methylmalate <=> 2-Oxobutanoate. 2-Oxobutanoate + CO2 + NADH + H+ <=> D-erythro-3-Methylmalate + NAD+ (R00994, EC 1.1.1.85). Catalysed by 3-isopropylmalate dehydrogenase: AL755_15170.
Pyruvate => Parapyruvate. Parapyruvate <=> 2 Pyruvate (R00008, EC 4.1.3.17). Catalysed by 4-hydroxy-4-methyl-2-oxoglutarate aldolase: AL755_21150.
Pyruvate => (S)-2-Acetolactate. (S)-2-Acetolactate + CO2 <=> 2 Pyruvate (R00226, EC 2.2.1.6). Catalysed by acetolactate synthase I/II/III large subunit: AL755_04925, AL755_15265; acetolactate synthase I/III small subunit: AL755_15260.
Itaconate <=> Itaconyl-CoA. ATP + Itaconate + CoA <=> ADP + Orthophosphate + Itaconyl-CoA (R02404, EC 6.2.1.5). Catalysed by succinyl-CoA synthetase alpha subunit: AL755_04840; succinyl-CoA synthetase beta subunit: AL755_04835.
